KBase model GCF_000305935.1: Glycine, serine and threonine metabolism
Organism: Thermacetogenium phaeum DSM 12270
14 reactions and 21 genes.
The model file names no subsystems; reactions are grouped by the subsystem or pathway that their identifiers have in BiGG, VMH, KEGG or MetaCyc, so a group may be only a fragment of its pathway.

1. ATP:L-aspartate 4-phosphotransferase (rxn00337_c0), EC 2.7.2.4
   ATP + L-Aspartate <=> ADP + 4-Phospho-L-aspartate  (cytosol)
   Genes: TPH_RS07750

2. L-Aspartate-4-semialdehyde:NADP+ oxidoreductase (phosphorylating) (rxn01643_c0), EC 1.2.1.11
   NADPH + H+ + 4-Phospho-L-aspartate => NADP + Phosphate + L-Aspartate4-semialdehyde  (cytosol)
   Genes: TPH_RS05735

3. L-Homoserine:NAD+ oxidoreductase (rxn01301_c0), EC 1.1.1.3
   NAD + L-Homoserine <=> NADH + H+ + L-Aspartate4-semialdehyde  (cytosol)
   Genes: TPH_RS07765

4. L-Homoserine:NADP+ oxidoreductase (rxn01302_c0), EC 1.1.1.3
   NADP + L-Homoserine <=> NADPH + H+ + L-Aspartate4-semialdehyde  (cytosol)
   Genes: TPH_RS07765

5. ATP:L-homoserine O-phosphotransferase (rxn01300_c0), EC 2.7.1.39
   ATP + L-Homoserine <=> ADP + H+ + O-Phospho-L-homoserine  (cytosol)
   Genes: TPH_RS07755

6. O-phospho-L-homoserine phosphate-lyase (adding water;L-threonine-forming) (rxn01069_c0), EC 4.2.3.1, 4.2.99.2
   H2O + O-Phospho-L-homoserine => Phosphate + L-Threonine  (cytosol)
   Genes: TPH_RS13410 and TPH_RS07760

7. L-threonine ammonia-lyase (2-oxobutanoate-forming) (rxn00737_c0), EC 4.3.1.19
   L-Threonine => NH3 + 2-Oxobutyrate  (cytosol)

8. 3-Phospho-D-glycerate:NAD+ 2-oxidoreductase (rxn01101_c0), EC 1.1.1.95
   NAD + 3-Phosphoglycerate <=> NADH + H+ + 3-Phosphonooxypyruvate  (cytosol)
   Genes: TPH_RS10640 and TPH_RS00085

9. L-serine ammonia-lyase (rxn00165_c0), EC 4.2.1.13, 4.3.1.17, 4.3.1.19
   L-Serine <=> NH3 + Pyruvate  (cytosol)
   Genes: TPH_RS08540 and TPH_RS08535

10. dihydrolipoylprotein:NAD+ oxidoreductase (rxn06493_c0), EC 1.8.1.4
   NAD + Dihydrolipolprotein <=> NADH + H+ + Lipoylprotein  (cytosol)
   Genes: TPH_RS08555 or (TPH_RS08570 and TPH_RS09740 and TPH_RS09715) or (TPH_RS09715 and TPH_RS08565 and TPH_RS09740 and TPH_RS08570 and TPH_RS08560)

11. glycine:lipoylprotein oxidoreductase (decarboxylating and acceptor-aminomethylating) (rxn06377_c0), EC 1.4.4.2
   Glycine + H+ + Lipoylprotein => CO2 + S-Aminomethyldihydrolipoylprotein  (cytosol)
   Genes: TPH_RS08560 or TPH_RS08565

12. S-aminomethyldihydrolipoylprotein:(6S)-tetrahydrofolate aminomethyltransferase (ammonia-forming) (rxn06600_c0), EC 2.1.2.10
   Tetrahydrofolate + S-Aminomethyldihydrolipoylprotein => NH3 + 5-10-Methylenetetrahydrofolate + Dihydrolipolprotein  (cytosol)
   Genes: TPH_RS08570 and TPH_RS09740 and TPH_RS09715 and TPH_RS08575

13. 5,10-Methylenetetrahydrofolate:glycine hydroxymethyltransferase (rxn00692_c0), EC 2.1.2.1
   H2O + Glycine + 5-10-Methylenetetrahydrofolate <=> L-Serine + Tetrahydrofolate  (cytosol)
   Genes: TPH_RS13635 and TPH_RS13415

14. L-serine hydro-lyase [adding 1-C-(indol-3-yl)glycerol 3-phosphate; L-tryptophan and glyceraldehyde-3-phosphate-forming] (rxn01964_c0), EC 4.2.1.20
   L-Serine + Indoleglycerol phosphate => H2O + L-Tryptophan + Glyceraldehyde3-phosphate  (cytosol)
   Genes: TPH_RS13145 and TPH_RS13150